Organism: Rattus norvegicus
Category: Metabolic
Propagated by homology from PW021611

## Description
A triglyceride (TG, triacylglycerol, TAG, or triacylglyceride) is an ester derived from glycerol and three fatty acids. Triglycerides are the main constituents of body fat in humans and other animals, as well as vegetable fat. They are also present in the blood to enable the bidirectional transference of adipose fat and blood glucose from the liver, and are a major component of human skin oils (Wikipedia). De novo biosynthesis of triglycerides is also known as the phosphatidic acid pathway, and it is mainly associated with the liver and adipose tissue. All membrane-localized enzymes are coloured dark green in the image. First, dihydroxyacetone phosphate (or glycerone phosphate) from glycolysis is used by the cytosolic enzyme glycerol-3-phosphate dehydrogenase [NAD(+)] to synthesize sn-glycerol 3-phosphate. Second, the mitochondrial outer membrane enzyme glycerol-3-phosphate acyltransferase esterifies an acyl-group to the sn-1 position of sn-glycerol 3-phosphate to form 1-acyl-sn-glycerol 3-phosphate (lysophosphatidic acid or LPA). The next three steps are localized to the endoplasmic reticulum membrane. The enzyme 1-acyl-sn-glycerol-3-phosphate acyltransferase converts LPA into phosphatidic acid (1,2-diacyl-sn-glycerol 3-phosphate) by esterifying an acyl-group to the sn-2 position of the glycerol backbone. Next, magnesium-dependent phosphatidate phosphatase catalyzes the conversion of phosphatidic acid into diacylglycerol. Last, the enzyme diacylglycerol O-acyltransferase synthesizes triacylglycerol from diacylglycerol and a fatty acyl-CoA.

## Reactions
1. NADH + Dihydroxyacetone phosphate + Hydrogen Ion => NAD + Glycerol 3-phosphate; catalyst: Glycerol-3-phosphate dehydrogenase [NAD(+)], cytoplasmic (Gpd1l)
2. Myristoleoyl-CoA + Glycerol 3-phosphate => Coenzyme A + LPA(14:1(9Z)/0:0); catalyst: Glycerol-3-phosphate acyltransferase 2, mitochondrial (Gpat2)
3. Transport: LPA(14:1(9Z)/0:0) [Mitochondrial Outer Membrane] => LPA(14:1(9Z)/0:0) [Endoplasmic Reticulum Membrane]
4. Eicosanoyl-CoA + LPA(14:1(9Z)/0:0) => Coenzyme A + PA(14:1(9Z)/20:0); catalyst: 1-acylglycerol-3-phosphate O-acyltransferase 1
5. PA(14:1(9Z)/20:0) + Water => DG(14:1(9Z)/20:0/0:0) + Phosphate; catalyst: Lipin 2
6. Eicosapentaenoyl-CoA + DG(14:1(9Z)/20:0/0:0) => Coenzyme A + TG(14:1(9Z)/20:0/20:5(5Z,8Z,11Z,14Z,17Z)); catalyst: Diacylglycerol O-acyltransferase (Dgat1)

## Linked pathways
Glycolysis via Dihydroxyacetone phosphate

## Proteins
Glycerol-3-phosphate dehydrogenase [NAD(+)] (Gpd1l, D3ZAP9); Glycerol-3-phosphate acyltransferase 2, mitochondrial (Gpat2, D3ZI76); 1-acylglycerol-3-phosphate O-acyltransferase 1; Lipin 2; Diacylglycerol O-acyltransferase 1 (Dgat1, Q9ERM3)

## Metabolites
Coenzyme A; DG(14:1(9Z)/20:0/0:0); Dihydroxyacetone phosphate; Eicosanoyl-CoA; Eicosapentaenoyl-CoA; Glycerol 3-phosphate; Hydrogen Ion; LPA(14:1(9Z)/0:0); Myristoleoyl-CoA; NAD; NADH; PA(14:1(9Z)/20:0); Phosphate; TG(14:1(9Z)/20:0/20:5(5Z,8Z,11Z,14Z,17Z)); Water

Pathway: De Novo Triacylglycerol Biosynthesis TG(14:1(9Z)/20:0/20:5(5Z,8Z,11Z,14Z,17Z)) (SMP0088610, PW089629)